One subsystem of A_odontolyticus (behzadk/ParaGEM), a genome-scale metabolic model of an organism or community that the file does not name: 8 reactions and 6 genes.
The model file names no subsystems; reactions are grouped by the subsystem or pathway that their identifiers have in BiGG, VMH, KEGG or MetaCyc, so a group may be only a fragment of its pathway.

1. Alanyl aminopeptidase (cys-gly), EC 3.4.13.18
   Cys-Gly + H2O → L-Cysteine + Glycine  (cytosol)
   Genes: EDN81040_1 or EDN81297_1

2. Cysteine desulfurase
   L-Cysteine → L-Alanine + Sulfur  (cytosol)
   Genes: EDN81297_1

3. 3',5'-bisphosphate nucleotidase, EC 3.1.3.7
   H2O + Adenosine 3',5'-bisphosphate → AMP + Phosphate  (cytosol)

4. Sulfate adenyltransferase, EC 2.7.7.4
   ATP + GTP + H2O + Sulfate → Adenosine 5'-phosphosulfate + GDP + Phosphate + Diphosphate  (cytosol)
   Genes: EDN79920_1

5. Adenylyl-sulfate kinase, EC 2.7.1.25
   Adenosine 5'-phosphosulfate + ATP → ADP + H+ + 3'-Phosphoadenylyl sulfate  (cytosol)
   Genes: EDN81630_1

6. Serine O-acetyltransferase, EC 2.3.1.30
   Acetyl-CoA + L-Serine ⇌ O-Acetyl-L-serine + CoA  (cytosol)
   Genes: EDN81284_1

7. Cysteine synthase, EC 2.5.1.65
   O-Acetyl-L-serine + Hydrogen sulfide → Acetate + L-Cysteine + H+  (cytosol)
   Genes: EDN81283_1

8. Sulfite reductase  NADPH2, EC 1.8.1.2
   5 H+ + 3 NADPH + Sulfite → 3 H2O + Hydrogen sulfide + 3 NADP+  (cytosol)

Genes: EDN81630_1, EDN81040_1, EDN81297_1, EDN81283_1, EDN79920_1, EDN81284_1

Subsystem: Cysteine Metabolism